AGORA2 Escherichia coli PA24: Others
Organism: Escherichia coli PA24
4 reactions and 4 genes.

- L-Carnitinyl-CoA <-> crotonobetainyl-CoA + H2O in the cytosol. Carnityl-CoA dehydratse (EC 4.2.1.149), encoded by ECPA24_RS24465.
- 2,3-Dihydroxybenzoate + ATP + H+ -> (2,3-Dihydroxybenzoyl)adenylate + Diphosphate in the cytosol. 2,3-dihydroxybenzoate adenylate synthase (EC 2.7.7.58), encoded by ECPA24_RS21690.
- NADP+ + Protein dithiol <-> H+ + NADPH + Protein disulfide in the cytosol. NADPH protein-disulfide oxidoreductase, encoded by ECPA24_RS01530.
- H2O + Peptide-L-methionine + Oxidized thioredoxin <-> Peptide-L-methionine (R)-S-oxide + Reduced thioredoxin in the cytosol. Peptide-methionine thioredoxin-disulfide S-oxidoreductase, encoded by ECPA24_RS13985.